# Carbon fixation pathways in prokaryotes - Rhodopseudomonas palustris HaA2
KEGG pathway rpb00720
Organism: Rhodopseudomonas palustris HaA2 (Prokaryotes > Bacteria > Alphaproteobacteria > Rhodopseudomonas)
Derived from the reference map by orthology, which does not show that the pathway is active here.
Class: Metabolism > Energy metabolism

Carbon fixation is an important pathway for autotrophs living in various environments. Plants and cyanobacteria fix CO2 as organic compounds using solar energy mainly by the reductive pentose phosphate cycle (also called Calvin cycle, Calvin-Benson cycle, or Calvin-Benson-Bassham cycle). There are, at least, five additional carbon fixation pathways known to exist in autotrophic bacteria and archaea, which differ in reducing compounds, energy source, and oxygen sensitivity of enzymes. (i) The reductive citric acid cycle (Arnon-Buchanan cycle) is found in microaerophiles and anaerobes, such as green sulfur bacteria. In one complete turn of this cycle, four molecules of CO2 are fixed by the enzymes that are sensitive to oxygen, resulting in the production of one molecule of oxaloacetate, which is itself an intermediate of the cycle. (ii) The reductive acetyl-CoA pathway (Wood-Ljungdahl pathway) is found in strictly anaerobic bacteria and archaea (Proteobacteria, Planctomycetes, Spirochaetes, and Euryarchaeota), some of which are methane-forming. A bifunctional enzyme, carbon monoxide dehydrogenase/acetyl-CoA synthase, catalyzes the reactions from CO2 to CO and from CO2 to a methyl group, and then to generate acetyl-CoA. (iii) The 3-hydroxypropionate bicycle is found in some green non-sulphur bacteria of the family Chloroflexaceae. In one complete turn of this bicycle, three molecules of bicarbonate are converted into one molecule of pyruvate. In addition, this bicycle provides the secondary benefit of useful intermediates for biosynthesis: acetyl-CoA, glyoxylate, and succinyl-CoA. (iv) The hydroxypropionate-hydroxybutyrate cycle is found in aerobic Crenarchaeota, Acidianus, Metallosphaera, and Sulfolobales. Some of the intermediates and the carboxylation reactions are the same as in the 3-hydroxypropionate bicycle. One complete turn of this cycle generates two molecules of acetyl-CoA, one of which is reutilized in the the cycle and the other is removed for cell material biosynthesis. (v) The dicarboxylate-hydroxybutyrate cycle was named after its intermediates: succinate (a kind of dicarboxylate) and hydroxybutyrate. This cycle has been found only in Ignicoccus hospitals, a strictly anaerobic hyperthermophilic archaea. Recent genome study suggests that this cycle may exist in Desulfurococcales (to which Ignicoccus belongs) and Thermoproteales (a taxon close to the origin of archaea). The first half of the cycle, from acetyl-CoA to succinate-CoA, corresponds to the reductive citric acid cycle and the latter half of the cycle, from succinate-CoA to two molecules of acetyl-CoA, corresponds to the hydroxypropionate-hydroxybutyrate cycle.

Phosphate acetyltransferase-acetate kinase pathway, acetyl-CoA => acetate (module M00579, complete in this genome):
Step 1: Acetyl-CoA <=> Acetyl phosphate. Acetyl-CoA + Orthophosphate <=> CoA + Acetyl phosphate (R00230, EC 2.3.1.8). Catalysed by phosphate acetyltransferase: RPB_1026.
Step 2: Acetyl phosphate <=> Acetate. ATP + Acetate <=> ADP + Acetyl phosphate (R00315, EC 2.7.2.1). Catalysed by acetate kinase: RPB_1027.

Reductive citrate cycle (Arnon-Buchanan cycle) (module M00173, partly present):
Step 1: Acetyl-CoA => Pyruvate. 2 Reduced ferredoxin + Acetyl-CoA + CO2 + 2 H+ <=> 2 Oxidized ferredoxin + Pyruvate + CoA (R01196, EC 1.2.7.1, 1.2.7.11). Catalysed by 2-oxoglutarate/2-oxoacid ferredoxin oxidoreductase subunit alpha: RPB_1234; 2-oxoglutarate/2-oxoacid ferredoxin oxidoreductase subunit beta: RPB_1235; pyruvate-ferredoxin/flavodoxin oxidoreductase: RPB_0851. Alternatively: Pyruvate + CoA + Oxidized flavodoxin <=> Acetyl-CoA + CO2 + Reduced flavodoxin (R10866, EC 1.2.8.1). Catalysed by pyruvate-ferredoxin/flavodoxin oxidoreductase: RPB_0851.
Step 2: Pyruvate => Phosphoenolpyruvate. ATP + Pyruvate + Orthophosphate <=> AMP + Phosphoenolpyruvate + Diphosphate (R00206, EC 2.7.9.1). Catalysed by pyruvate, orthophosphate dikinase: RPB_1099.
Step 3: Phosphoenolpyruvate => Oxaloacetate. Orthophosphate + Oxaloacetate <=> H2O + Phosphoenolpyruvate + CO2 (R00345, EC 4.1.1.31). Catalysed by phosphoenolpyruvate carboxylase: RPB_3592.
Step 4: Oxaloacetate => (S)-Malate. (S)-Malate + NAD+ <=> Oxaloacetate + NADH + H+ (R00342, EC 1.1.1.37). Catalysed by malate dehydrogenase: RPB_0281.
Step 5: (S)-Malate <=> Fumarate. (S)-Malate <=> Fumarate + H2O (R01082, EC 4.2.1.2). Catalysed by fumarate hydratase, class I: RPB_3762; fumarate hydratase, class II: RPB_2030.
Step 6: Fumarate <=> Succinate. Quinone + Succinate <=> Hydroquinone + Fumarate (R02164, EC 1.3.5.1). Catalysed by succinate dehydrogenase flavoprotein subunit: RPB_0325; succinate dehydrogenase iron-sulfur subunit: RPB_0324; succinate dehydrogenase cytochrome b subunit: RPB_0327; succinate dehydrogenase membrane anchor subunit: RPB_0326.
Step 7: Succinate => Succinyl-CoA. ATP + Succinate + CoA <=> ADP + Orthophosphate + Succinyl-CoA (R00405, EC 6.2.1.5). Catalysed by succinyl-CoA synthetase alpha subunit: RPB_0279; succinyl-CoA synthetase beta subunit: RPB_0280.
Step 8: Succinyl-CoA => 2-Oxoglutarate. 2 Reduced ferredoxin + Succinyl-CoA + CO2 + 2 H+ <=> 2 Oxidized ferredoxin + 2-Oxoglutarate + CoA (R01197, EC 1.2.7.11, 1.2.7.3). Catalysed by 2-oxoglutarate/2-oxoacid ferredoxin oxidoreductase subunit alpha: RPB_1234; 2-oxoglutarate/2-oxoacid ferredoxin oxidoreductase subunit beta: RPB_1235; 2-oxoglutarate ferredoxin oxidoreductase subunit gamma: RPB_1236.
Step 9: 2-Oxoglutarate => Isocitrate. Isocitrate + NADP+ <=> 2-Oxoglutarate + CO2 + NADPH + H+ (R00267, EC 1.1.1.42). Catalysed by isocitrate dehydrogenase: RPB_3732.
Step 10: Isocitrate => cis-Aconitate. Isocitrate <=> cis-Aconitate + H2O (R01900, EC 4.2.1.3). Catalysed by aconitate hydratase A / 2-methylisocitrate dehydratase: RPB_0291.
Step 11: cis-Aconitate => Citrate. Citrate <=> cis-Aconitate + H2O (R01325, EC 4.2.1.3). Catalysed by aconitate hydratase A / 2-methylisocitrate dehydratase: RPB_0291.
Step 12: Citrate => (3S)-Citryl-CoA. Reaction R01322. No gene is listed for this step.
Step 13: (3S)-Citryl-CoA => Oxaloacetate + Acetyl-CoA. Reaction R00354. No gene is listed for this step.

Further reactions:
* Acetyl-CoA => Malonyl-CoA. ATP + Acetyl-CoA + HCO3- <=> ADP + Orthophosphate + Malonyl-CoA (R00742, EC 6.4.1.2). Catalysed by acetyl-CoA carboxylase, biotin carboxylase subunit: RPB_3020; acetyl-CoA carboxylase carboxyl transferase subunit alpha: RPB_0532; acetyl-CoA carboxylase carboxyl transferase subunit beta: RPB_0633; acetyl-CoA carboxylase biotin carboxyl carrier protein: RPB_3019.
* (S)-Methylmalonyl-CoA => (R)-Methylmalonyl-CoA. (R)-Methylmalonyl-CoA <=> (S)-Methylmalonyl-CoA (R02765, EC 5.1.99.1). Catalysed by methylmalonyl-CoA/ethylmalonyl-CoA epimerase: RPB_2590.
* (R)-Methylmalonyl-CoA <=> Succinyl-CoA (R00833, EC 5.4.99.2). Catalysed by methylmalonyl-CoA mutase: RPB_3536, RPB_3538.
* 3-Methylfumaryl-CoA => (3S)-Citramalyl-CoA. 3-Methylfumaryl-CoA + H2O <=> (3S)-Citramalyl-CoA (R09282, EC 4.2.1.153). Catalysed by 3-methylfumaryl-CoA hydratase: RPB_3937.
* Acetoacetyl-CoA => Acetyl-CoA. 2 Acetyl-CoA <=> CoA + Acetoacetyl-CoA (R00238, EC 2.3.1.9). Catalysed by acetyl-CoA C-acetyltransferase: RPB_0509, RPB_2101, RPB_2350, RPB_3607, RPB_4151, RPB_4605.
* 10-Formyltetrahydrofolate => 5,10-Methenyltetrahydrofolate. 5,10-Methenyltetrahydrofolate + H2O <=> 10-Formyltetrahydrofolate + H+ (R01655, EC 3.5.4.9). Catalysed by methylenetetrahydrofolate dehydrogenase (NADP+) / methenyltetrahydrofolate cyclohydrolase: RPB_0108.
* 5,10-Methenyltetrahydrofolate => 5,10-Methylenetetrahydrofolate. 5,10-Methylenetetrahydrofolate + NADP+ <=> 5,10-Methenyltetrahydrofolate + NADPH (R01220, EC 1.5.1.5). Catalysed by methylenetetrahydrofolate dehydrogenase (NADP+) / methenyltetrahydrofolate cyclohydrolase: RPB_0108.
* 5,10-Methylenetetrahydrofolate => 5-Methyltetrahydrofolate. 5-Methyltetrahydrofolate + NAD+ <=> 5,10-Methylenetetrahydrofolate + NADH + H+ (R07168, EC 1.5.1.54). Catalysed by methylenetetrahydrofolate reductase (NADH): RPB_1765.
* Acetate => Acetyl-CoA. ATP + Acetate + CoA <=> AMP + Diphosphate + Acetyl-CoA (R00235, EC 6.2.1.1). Catalysed by acetyl-CoA synthetase: RPB_0319, RPB_2123.

Modules complete in this genome:
* Phosphate acetyltransferase-acetate kinase pathway, acetyl-CoA => acetate (M00579)
